EMBL GEMs Pseudoflavonifractor capillosus ATCC 29799: Nucleotide Metabolism
Organism: Pseudoflavonifractor capillosus ATCC 29799
4 reactions and 3 genes.
The model file names no subsystems; reactions are grouped by the subsystem or pathway that their identifiers have in BiGG, VMH, KEGG or MetaCyc, so a group may be only a fragment of its pathway.

1. Adenylate kinase (Inorganic triphosphate) (ADK2), EC 2.7.4.3
   AMP + Inorganic triphosphate <-> ADP + Diphosphate  (cytosol)
   Genes: WP_006573424.1

2. CMP deaminase (CMPDAi), EC 3.5.4.12
   CMP + H+ + H2O -> Ammonium + UMP  (cytosol)
   Genes: WP_040647236.1

3. CTP synthase  NH3 (CTPS1), EC 6.3.4.2
   ATP + Ammonium + UTP -> ADP + CTP + 2 H+ + Phosphate  (cytosol)
   Genes: WP_006570614.1

4. 5-Methylcytosine aminohydrolase (MCSNAH), EC 3.5.4.1
   H+ + H2O + 5-Methylcytosine <-> Ammonium + Thymine  (cytosol)

Genes: WP_006573424.1, WP_040647236.1, WP_006570614.1